Gut microbiome atlas model msp_1631: Fatty acid biosynthesis
Organism: Oxalobacter formigenes 2 (metagenomic species pangenome msp_1631)
17 reactions.
The model file names no subsystems; reactions are grouped by the subsystem or pathway that their identifiers have in BiGG, VMH, KEGG or MetaCyc, so a group may be only a fragment of its pathway.

reaction | equation | compartment | EC | gene rule | PMID
Acetyl-CoA:carbon-dioxide ligase (ADP-forming) | ATP + Acetyl-CoA + H2CO3 <=> ADP + Phosphate + H+ + Malonyl-CoA | cytosol | 6.4.1.2 | - | -
Palmitate:CoA ligase (AMP-forming) | ATP + CoA + H+ + Palmitate => PPi + AMP + Palmitoyl-CoA | cytosol | 6.2.1.3 | - | -
(3R)-3-Hydroxybutanoyl-[acyl-carrier protein]:NADP+ oxidoreductase | NADP + (R)-3-Hydroxybutanoyl-[acyl-carrier protein] <=> NADPH + H+ + Acetoacetyl-ACP | cytosol | 1.1.1.100, 2.3.1.85, 2.3.1.86 | - | -
Octanoyl-[acyl-carrier protein]:malonyl-[acyl-carrier-protein] | H+ + Octanoyl-ACP + Malonyl-acyl-carrierprotein- => CO2 + 3-oxodecanoyl-acp + ACP | cytosol | 2.3.1.41, 2.3.1.85, 2.3.1.86, 2.3.1.179, 2.3.1.180 | - | -
(3R)-3-Hydroxydecanoyl-[acyl-carrier-protein]:NADP+ oxidoreductase | NADPH + H+ + 3-oxodecanoyl-acp => NADP + (R)-3-Hydroxydecanoyl-[acyl-carrier protein] | cytosol | 1.1.1.100, 2.3.1.85, 2.3.1.86 | - | -
Tetradecanoyl-[acyl-carrier protein]:malonyl-[acyl-carrier-protein] | H+ + Myristoyl-ACP + Malonyl-acyl-carrierprotein- => CO2 + 3-oxohexadecanoyl-acp + ACP | cytosol | 2.3.1.41, 2.3.1.85, 2.3.1.86, 2.3.1.179, 2.3.1.180 | - | -
(3R)-3-Hydroxypalmitoyl-[acyl-carrier-protein]:NADP+ oxidoreductase | NADPH + H+ + 3-oxohexadecanoyl-acp => NADP + R-3-hydroxypalmitoyl-acyl-carrierprotein- | cytosol | 1.1.1.100, 2.3.1.85, 2.3.1.86 | - | -
dodecanoyl-[acyl-carrier-protein]:malonyl-[acyl-carrier-protein] | H+ + Dodecanoyl-ACP + Malonyl-acyl-carrierprotein- => CO2 + 3-oxotetradecanoyl-acp + ACP | cytosol | 2.3.1.41, 2.3.1.85, 2.3.1.86, 2.3.1.179, 2.3.1.180 | - | -
(3R)-3-Hydroxytetradecanoyl-[acyl-carrier-protein]:NADP+ | NADPH + H+ + 3-oxotetradecanoyl-acp => NADP + HMA | cytosol | 1.1.1.100, 2.3.1.85, 2.3.1.86 | - | -
butyryl-[acyl-carrier protein]:malonyl-[acyl-carrier-protein] | H+ + Butyryl-ACP + Malonyl-acyl-carrierprotein- => CO2 + 3-Oxohexanoyl-[acp] + ACP | cytosol | 2.3.1.41, 2.3.1.85, 2.3.1.86, 2.3.1.179, 2.3.1.180 | - | -
(3R)-3-Hydroxyhexanoyl-[acyl-carrier-protein]:NADP+ oxidoreductase | NADPH + H+ + 3-Oxohexanoyl-[acp] => NADP + D-3-Hydroxyhexanoyl-[acp] | cytosol | 1.1.1.100, 2.3.1.85, 2.3.1.86 | - | -
Acyl-[acyl-carrier-protein]:malonyl-[acyl-carrier-protein] | H+ + Malonyl-acyl-carrierprotein- + Acetyl-ACP => CO2 + Acetoacetyl-ACP + ACP | cytosol | 2.3.1.41, 2.3.1.85, 2.3.1.86, 2.3.1.179, 2.3.1.180 | - | -
Decanoyl-[acyl-carrier protein]:malonyl-[acyl-carrier-protein] | H+ + Decanoyl-ACP + Malonyl-acyl-carrierprotein- => CO2 + 3-oxododecanoyl-acp + ACP | cytosol | 2.3.1.41, 2.3.1.85, 2.3.1.86, 2.3.1.179, 2.3.1.180 | - | -
(3R)-3-Hydroxydodecanoyl-[acyl-carrier-protein]:NADP+ oxidoreductase | NADPH + H+ + 3-oxododecanoyl-acp => NADP + D-3-Hydroxydodecanoyl-[acp] | cytosol | 1.1.1.100, 2.3.1.85, 2.3.1.86 | - | -
hexanoyl-[acyl-carrier protein]:malonyl-[acyl-carrier-protein] | H+ + Hexanoyl-ACP + Malonyl-acyl-carrierprotein- => CO2 + 3-oxooctanoyl-acp + ACP | cytosol | 2.3.1.41, 2.3.1.85, 2.3.1.86, 2.3.1.179, 2.3.1.180 | - | -
(3R)-3-Hydroxyoctanoyl-[acyl-carrier-protein]:NADP+ oxidoreductase | NADPH + H+ + 3-oxooctanoyl-acp => NADP + (R)-3-Hydroxyoctanoyl-[acyl-carrier protein] | cytosol | 1.1.1.100, 2.3.1.85, 2.3.1.86 | - | -
3oxoacyl-acp reductase (c18:0) | NADPH + H+ + 3-Oxostearoyl-[acp] => NADP + 3-Hydroxystearoyl-[acp] | cytosol | 1.1.1.100 | - | -